One subsystem of Serinicoccus-marinus (paromita98/RECONSTRUCTION-OF-GENOME-SCALE-METABOLIC-MODEL), a genome-scale metabolic model of Serinicoccus marinus: 3 reactions and 2 genes.

reaction | equation | compartment | EC | gene rule | PMID
(R)-Malate:NAD+ oxidoreductase (decarboxylating) | NAD + D-Malate => CO2 + Pyruvate + NADH | cytosol | 1.1.1.83 | NZ_CP043808_1_1212429_1213484 or NZ_CP043808_1_610521_611417 | -
(R)-Malate hydro-lyase | D-Malate <=> H2O + Maleate | cytosol | 4.2.1.31 | - | -
Gentisate:oxygen 1,2-oxidoreductase (decyclizing) | O2 + Gentisate => H+ + Maleylpyruvate | cytosol | 1.13.11.4 | - | -

Subsystem: gentisate degradation II